allOutput (diCenzo-GC/S_meliloti_pSymA_swapping): Alanine, aspartate and glutamate metabolism
Organism: an organism or community that the file does not name
16 reactions and 41 genes.
The model file names no subsystems; reactions are grouped by the subsystem or pathway that their identifiers have in BiGG, VMH, KEGG or MetaCyc, so a group may be only a fragment of its pathway.

1. L-Aspartic acid:oxygen oxidoreductase (deaminating), EC 1.4.3.16, 1.4.3.2
   H2O + O2 + L-Aspartate -> Oxaloacetate + NH3 + H2O2  (cytosol)
   Genes: Annotated_BL225C.CDS.7860

2. L-Aspartate:2-oxoglutarate aminotransferase, EC 2.6.1.1
   2-Oxoglutarate + L-Aspartate <-> L-Glutamate + Oxaloacetate  (cytosol)
   Genes: (Annotated_BL225C.CDS.8919 or Annotated_BL225C.CDS.9284 or Annotated_BL225C.CDS.8610 or Annotated_BL225C.CDS.10549 or Annotated_BL225C.CDS.7333 or Annotated_BL225C.CDS.13334 or Annotated_BL225C.CDS.9461 or Annotated_BL225C.CDS.10193) or (Annotated_BL225C.CDS.12093 or Annotated_BL225C.CDS.11462 or Annotated_BL225C.CDS.11393 or Annotated_BL225C.CDS.8354)

3. L-Glutamate:NADP+ oxidoreductase (transaminating), EC 1.4.1.13
   NADP + 2 L-Glutamate <-> NADPH + H+ + L-Glutamine + 2-Oxoglutarate  (cytosol)
   Genes: (Annotated_BL225C.CDS.9774 or Annotated_BL225C.CDS.9404) and Annotated_BL225C.CDS.9775

4. L-Glutamate:NAD+ oxidoreductase (deaminating), EC 1.4.1.2, 1.4.1.3, 1.4.1.4
   NAD + H2O + L-Glutamate <-> NADH + H+ + NH3 + 2-Oxoglutarate  (cytosol)
   Genes: Annotated_BL225C.CDS.10221

5. L-Glutamate:NADP+ oxidoreductase (deaminating), EC 1.4.1.3, 1.4.1.4
   NADP + H2O + L-Glutamate <-> NADPH + H+ + NH3 + 2-Oxoglutarate  (cytosol)
   Genes: Annotated_BL225C.CDS.11061

6. 4-Aminobutanoate:2-oxoglutarate aminotransferase, EC 2.6.1.19
   2-Oxoglutarate + GABA <-> L-Glutamate + 4-Oxobutanoate  (cytosol)
   Genes: Annotated_BL225C.CDS.12538 or Annotated_BL225C.CDS.12964

7. L-Glutamate:ammonia ligase (ADP-forming), EC 6.3.1.2
   ATP + L-Glutamate + NH3 -> H+ + Phosphate + ADP + L-Glutamine  (cytosol)
   Genes: Annotated_BL225C.CDS.8524 or Annotated_BL225C.CDS.13497 or Annotated_BL225C.CDS.7458 or Annotated_BL225C.CDS.9169 or Annotated_BL225C.CDS.9539

8. L-Glutamine amidohydrolase, EC 3.5.1.2, 3.5.1.38, 6.3.5.4
   H2O + L-Glutamine -> L-Glutamate + NH3  (cytosol)
   Genes: Annotated_BL225C.CDS.8672

9. L-1-Pyrroline-5-carboxylate:NAD+ oxidoreductase, EC 1.5.1.12
   NAD + 2 H2O + 1-Pyrroline-5-carboxylate <-> NADH + H+ + L-Glutamate  (cytosol)
   Genes: Annotated_BL225C.CDS.7249

10. L-Glutamine:D-fructose-6-phosphate aminotransferase (hexose, EC 2.6.1.16
   D-fructose-6-phosphate + L-Glutamine <-> L-Glutamate + D-Glucosamine phosphate  (cytosol)
   Genes: (Annotated_BL225C.CDS.8542) or (Annotated_BL225C.CDS.11579)

11. L-aspartate:L-glutamine amido-ligase (AMP-forming), EC 6.3.5.4
   H2O + ATP + L-Glutamine + L-Aspartate -> PPi + L-Glutamate + AMP + L-Asparagine  (cytosol)
   Genes: Annotated_BL225C.CDS.13575

12. Succinate-semialdehyde:NADP+ oxidoreductase, EC 1.2.1.16, 1.2.1.79
   NADP + H2O + 4-Oxobutanoate -> NADPH + 2 H+ + Succinate  (cytosol)
   Genes: Annotated_BL225C.CDS.11079 or Annotated_BL225C.CDS.12539 or Annotated_BL225C.CDS.11520 or Annotated_BL225C.CDS.10256 or Annotated_BL225C.CDS.12963 or Annotated_BL225C.CDS.10620

13. L-Alanine:glyoxylate aminotransferase, EC 2.6.1.44
   Glyoxalate + L-Alanine <-> Pyruvate + Glycine  (cytosol)
   Genes: Annotated_BL225C.CDS.11832 and Annotated_BL225C.CDS.11832

14. L-Alanine:NAD+ oxidoreductase (deaminating), EC 1.4.1.1
   NAD + H2O + L-Alanine <-> NADH + H+ + Pyruvate + NH3  (cytosol)
   Genes: Annotated_BL225C.CDS.8507

15. L-Citrulline:L-aspartate ligase (AMP-forming), EC 6.3.4.5
   ATP + L-Aspartate + Citrulline <-> PPi + AMP + L-Argininosuccinate  (cytosol)
   Genes: Annotated_BL225C.CDS.10115

16. N-(L-Argininosuccinate) arginie-lyase, EC 4.3.2.1
   L-Argininosuccinate <-> L-Arginine + Fumarate  (cytosol)
   Genes: Annotated_BL225C.CDS.9610 or Annotated_BL225C.CDS.12712

Genes: Annotated_BL225C.CDS.11079, Annotated_BL225C.CDS.12539, Annotated_BL225C.CDS.11520, Annotated_BL225C.CDS.10256, Annotated_BL225C.CDS.12963, Annotated_BL225C.CDS.10620, Annotated_BL225C.CDS.9774, Annotated_BL225C.CDS.9404, Annotated_BL225C.CDS.9775, Annotated_BL225C.CDS.10221, Annotated_BL225C.CDS.11061, Annotated_BL225C.CDS.8524, Annotated_BL225C.CDS.13497, Annotated_BL225C.CDS.7458, Annotated_BL225C.CDS.9169, Annotated_BL225C.CDS.9539, Annotated_BL225C.CDS.8672, Annotated_BL225C.CDS.8919, Annotated_BL225C.CDS.9284, Annotated_BL225C.CDS.8610, Annotated_BL225C.CDS.10549, Annotated_BL225C.CDS.7333, Annotated_BL225C.CDS.13334, Annotated_BL225C.CDS.9461, Annotated_BL225C.CDS.10193, Annotated_BL225C.CDS.12093, Annotated_BL225C.CDS.11462, Annotated_BL225C.CDS.11393, Annotated_BL225C.CDS.8354, Annotated_BL225C.CDS.7860, Annotated_BL225C.CDS.11832, Annotated_BL225C.CDS.8507, Annotated_BL225C.CDS.13575, Annotated_BL225C.CDS.7249, Annotated_BL225C.CDS.8542, Annotated_BL225C.CDS.11579, Annotated_BL225C.CDS.9610, Annotated_BL225C.CDS.12712, Annotated_BL225C.CDS.12538, Annotated_BL225C.CDS.12964, Annotated_BL225C.CDS.10115